Fatty acid activation in an organism or community that the file does not name
Subsystem of SRR9206496.asm1 (Gibbons-Lab/2021_microbiome_course_data), a genome-scale metabolic model of an organism or community that the file does not name. It holds 7 reactions and 4 genes.
The model file names no subsystems; reactions are grouped by the subsystem or pathway that their identifiers have in BiGG, VMH, KEGG or MetaCyc, so a group may be only a fragment of its pathway.

1. Fatty acid  CoA ligase  hexadecanoate (FACOAL160), EC 6.2.1.3
   ATP + CoA + Hexadecanoate (n-C16:0) → AMP + Palmitoyl-CoA (n-C16:0CoA) + Diphosphate  (cytosol)
   Genes: k141_121_23 or k141_121_53 or k141_29_48 or k141_96_148

2. Fatty acid  CoA ligase  hexadecenoate (FACOAL161)
   ATP + CoA + Hexadecenoate (n-C16:1) → AMP + Hexadecenoyl-CoA (n-C16:1CoA) + Diphosphate  (cytosol)
   Genes: k141_121_23 or k141_121_53 or k141_29_48 or k141_96_148

3. Fatty acid  CoA ligase  octadecanoate (FACOAL180), EC 6.2.1.3
   ATP + CoA + Octadecanoate (n-C18:0) → AMP + Diphosphate + Stearoyl-CoA (n-C18:0CoA)  (cytosol)
   Genes: k141_121_23 or k141_121_53 or k141_29_48 or k141_96_148

4. Fatty acid  CoA ligase  octadecenoate (FACOAL181)
   ATP + CoA + Octadecenoate (n-C18:1) → AMP + Octadecenoyl-CoA (n-C18:1CoA) + Diphosphate  (cytosol)
   Genes: k141_121_23 or k141_121_53 or k141_29_48 or k141_96_148

5. Fatty-acid--CoA ligase (FACOAL1812)
   ATP + CoA + Vaccenic acid → AMP + Diphosphate + Vaccenyl coenzyme A  (cytosol)
   Genes: k141_121_23 or k141_29_48 or k141_96_148

6. Linoleic acid:CoA ligase (AMP-forming) (FACOAL1821), EC 6.2.1.3
   ATP + CoA + Linoleic acid (all cis C18:2) n-6 → AMP + Linoleic coenzyme A + Diphosphate  (cytosol)
   Genes: k141_121_23 or k141_121_53 or k141_29_48 or k141_96_148

7. Fatty-acid--CoA ligase (octanoate) (FACOAL80), EC 6.2.1.3
   ATP + CoA + Octanoate (n-C8:0) → AMP + Octanoyl-CoA (n-C8:0CoA) + Diphosphate  (cytosol)
   Genes: k141_121_23 or k141_121_53 or k141_29_48 or k141_96_148

Genes: k141_121_23, k141_121_53, k141_29_48, k141_96_148